One subsystem of Gut microbiome atlas model msp_0075, a genome-scale metabolic model of Lachnospiraceae bacterium GAM79 / [Clostridium] sp. CAG:91 & sp. 2789STDY5834873 (metagenomic species pangenome msp_0075): 8 reactions.
The model file names no subsystems; reactions are grouped by the subsystem or pathway that their identifiers have in BiGG, VMH, KEGG or MetaCyc, so a group may be only a fragment of its pathway.

reaction | equation | compartment | EC | gene rule | PMID
3-Deoxy-D-manno-octulosonate-8-phosphate 8-phosphohydrolase | H2O + 3-Deoxy-D-manno-octulosonate8-phosphate -> Phosphate + H+ + KDO | cytosol | 3.1.3.45 | - | -
CTP:3-deoxy-D-manno-octulosonate cytidylyltransferase | CTP + KDO -> PPi + CMP-KDO | cytosol | 2.7.7.38 | - | -
UDP-2,3-bis(3-hydroxytetradecanoyl)glucosamine diphosphatase | H2O + UDP-2,3-bis(3-hydroxytetradecanoyl)glucosamine -> UMP + Lipid X | cytosol | 3.6.1.- | - | -
UDP-2,3-bis(3-hydroxytetradecanoyl)-beta-D-glucosamine:2,3-bis-(3- | UDP-2,3-bis(3-hydroxytetradecanoyl)glucosamine + Lipid X <-> UDP + Lipid A disaccharide | cytosol | 2.4.1.182 | - | -
ADP-D-glycero-D-manno-heptose 6-epimerase | ADP-D-glycero-D-manno-heptose <-> ADP-L-glycero-D-manno-heptose | cytosol | 5.1.3.20 | - | -
sedoheptulose 7-phosphate isomerase | Sedoheptulose7-phosphate <-> D-Glycero-D-manno-heptose7-phosphate | cytosol | 5.-.-.- | - | -
D-glycero-D-manno-heptose 1,7-bisphosphate phosphatase | H2O + D-Glycero-D-manno-heptose1-7-bisphosphate -> Phosphate + H+ + D-Glycero-D-manno-heptose1-phosphate | cytosol | 3.1.-.- | - | -
Endotoxin Synthesis (lauroyl transferase) | kdo2-lipid iva + Dodecanoyl-ACP -> Lauroyl-KDO2-lipid IV(A) + ACP | cytosol | 2.3.1.- | - | -

Subsystem: Lipopolysaccharide biosynthesis